One subsystem of AGORA 1.03 Schlesneria paludicola DSM 18645, a genome-scale metabolic model of Schlesneria paludicola DSM 18645: 13 reactions and 9 genes.

1. S-adenosylmethione:2-demthylmenaquinole methyltransferase (menaquinone 8), EC 2.1.1.163
   2-Demethylmenaquinol 8 + S-Adenosyl-L-methionine => S-Adenosyl-L-homocysteine + proton + Menaquinol 8  (cytosol)
   Genes: 1123242.3.peg.1449

2. S-adenosylmethione:2-demthylmenaquinone methyltransferase (menaquinone 8)
   2-Demethylmenaquinone 8 + S-Adenosyl-L-methionine <=> S-Adenosyl-L-homocysteine + proton + Menaquinone 8  (cytosol)
   Genes: g.24393.CDS.1754

3. 2-heptaprenyl-1,4-naphthoquinone methyltransferase (EC 2.1.1.163)
   S-Adenosyl-L-methionine + Demethylphylloquinone <=> S-Adenosyl-L-homocysteine + proton + phylloquinone  (cytosol)
   Genes: g.24393.CDS.1754

4. Hydroxybenzoate octaprenyltransferase, EC 2.5.1.39
   4-hydroxybenzoate + all-trans-Octaprenyl diphosphate => 3-Octaprenyl-4-hydroxybenzoate + Diphosphate  (cytosol)
   Genes: 1123242.3.peg.1776

5. Octaprenyl-hydroxybenzoate decarboxylase, EC 4.1.1.98
   3-Octaprenyl-4-hydroxybenzoate + proton => 2-Octaprenylphenol + carbon dioxide  (cytosol)
   Genes: (1123242.3.peg.1450 or 1123242.3.peg.6415) and 1123242.3.peg.4282

6. R04987
   2-Octaprenylphenol + proton + Nicotinamide adenine dinucleotide phosphate - reduced + O2 => 2-Octaprenyl-6-hydroxyphenol + Water + Nicotinamide adenine dinucleotide phosphate  (cytosol)
   Genes: g.24393.CDS.2432

7. 2-octaprenyl-6-hydroxyphenol methylase, EC 2.1.1.222
   2-Octaprenyl-6-hydroxyphenol + S-Adenosyl-L-methionine => 2-Octaprenyl-6-methoxyphenol + S-Adenosyl-L-homocysteine + proton  (cytosol)
   Genes: 1123242.3.peg.1078

8. 2-octaprenyl-6-methoxyphenol hydroxylase (anaerobic)
   2-Octaprenyl-6-methoxyphenol + 2 ATP + 3 Water + Nicotinamide adenine dinucleotide => 2-Octaprenyl-6-methoxy-1,4-benzoquinol + 2 ADP + 3 proton + Nicotinamide adenine dinucleotide - reduced + 2 hydrogenphosphate  (cytosol)

9. 2-Octaprenyl-6-methoxy-benzoquinol methylase, EC 2.1.1.201
   2-Octaprenyl-6-methoxy-1,4-benzoquinol + S-Adenosyl-L-methionine => 2-Octaprenyl-3-methyl-6-methoxy- 1,4-benzoquinol + S-Adenosyl-L-homocysteine + proton  (cytosol)
   Genes: 1123242.3.peg.1449

10. 2-Octaprenyl-3-methyl-6-methoxy-1,4-benzoquinol hydroxylase (anaerobic)
   2-Octaprenyl-3-methyl-6-methoxy- 1,4-benzoquinol + 2 ATP + 3 Water + Nicotinamide adenine dinucleotide => 2-Octaprenyl-3-methyl-5-hydroxy-6-methoxy-1,4-benzoquinol + 2 ADP + 3 proton + Nicotinamide adenine dinucleotide - reduced + 2 hydrogenphosphate  (cytosol)

11. 3-Dimethylubiquinonol 3-methyltransferase, EC 2.1.1.64
   2-Octaprenyl-3-methyl-5-hydroxy-6-methoxy-1,4-benzoquinol + S-Adenosyl-L-methionine => S-Adenosyl-L-homocysteine + proton + Ubiquinol-8  (cytosol)
   Genes: 1123242.3.peg.1078

12. 2-Octaprenylphenol hydroxylase
   2-Octaprenylphenol + 0.5 O2 => 2-Octaprenyl-6-hydroxyphenol  (cytosol)
   Genes: 1123242.3.peg.2144

13. 2-Octaprenylphenol hydroxylase (anaerobic)
   2-Octaprenylphenol + 2 ATP + 3 Water + Nicotinamide adenine dinucleotide => 2-Octaprenyl-6-hydroxyphenol + 2 ADP + 3 proton + Nicotinamide adenine dinucleotide - reduced + 2 hydrogenphosphate  (cytosol)

Subsystem: Ubiquinone and other terpenoid-quinone biosynthesis